# Cardiolipin Biosynthesis CL(14:0/14:1(9Z)/16:1(11Z)/20:1(13Z)) (SMP0007706, PW008564)

Organism: Saccharomyces cerevisiae
Category: Metabolite Pathway / Metabolic

## Reactions and transport
1. Hydrogen Ion + Glycerone phosphate + NADPH => NADP + Glycerol 3-phosphate
2. (2E)-Hexadecenoyl-CoA + Glycerol 3-phosphate => Coenzyme A + 1-palmitoylglycerol 3-phosphate; enzyme: Glycerol-3-phosphate O-acyltransferase (GPT2, SCT1)
3. Palmityl-CoA + 1-palmitoylglycerol 3-phosphate => Coenzyme A + PA(14:0/14:1(9Z)); enzyme: oleoyl-CoA: lysophosphatidate acyltransferase (LOA1, ALE1, TGL4, SLC1, TGL5)
4. Transport: PA(14:0/14:1(9Z)) [Mitochondrial Outer Membrane] => PA(14:0/14:1(9Z)) [Inner Membrane]; transporter: Ups1/Mdm35p heterodimer (UPS1, MDM35)
5. Transport: PA(14:0/14:1(9Z)) [Endoplasmic Reticulum] => PA(14:0/14:1(9Z)) [Mitochondrial Outer Membrane]; transporter: ERMES COMPLEX (MMM1, MDM12, MDM10, MDM34)
6. PA(14:0/14:1(9Z)) + Cytidine triphosphate + Hydrogen Ion => CDP-DG(14:0/14:1(9Z)) + Pyrophosphate; enzyme: Phosphatidate cytidylyltransferase (CDS1, TAM41); EC 2.7.7.41
7. CDP-DG(14:0/14:1(9Z)) + Glycerol 3-phosphate => Cytidine monophosphate + PGP(16:0/16:0) + Hydrogen Ion; enzyme: CDP-diacylglycerol--glycerol-3-phosphate 3-phosphatidyltransferase (PGS1); EC 2.7.8.5
8. Water + PGP(16:0/16:0) => PG(16:0/16:0) + Phosphate; enzyme: Phosphatidylglycerophosphatase GEP4, mitochondrial (GEP4); EC 3.1.3.27
9. PG(16:0/16:0) + CDP-DG(16:1(11Z)/20:1(13Z)) => Cytidine monophosphate + Hydrogen Ion + CL(14:0/14:1(9Z)/16:1(11Z)/20:1(13Z)); enzyme: Cardiolipin synthase (CMP-forming) (CRD1); EC 2.7.8.41
10. CL(14:0/14:1(9Z)/16:1(11Z)/20:1(13Z)) => CL(14:0/14:1(9Z)/16:1(11Z)/20:1(13Z)) (the change is not specified)
11. CL(14:0/14:1(9Z)/16:1(11Z)/20:1(13Z)) => 1-MLCL(0:0/16:0/16:0/16:0); enzyme: lipase Cldp1 (CENPK1137D_3078)
12. 1-MLCL(0:0/16:0/16:0/16:0) => 2-MLCL(16:0/16:0/16:0/0:0)
13. 2-MLCL(16:0/16:0/16:0/0:0) => 2-MLCL(16:0/16:0/16:0/0:0) (the change is not specified)
14. 2-MLCL(16:0/16:0/16:0/0:0) => CL(14:0/14:1(9Z)/16:1(11Z)/20:1(13Z)); enzyme: transacylase Taz1p (CENPK1137D_1833)

## Proteins
Glycerol-3-phosphate O-acyltransferase 2 (GPT2, P36148); Glycerol-3-phosphate O-acyltransferase 1 (SCT1, P32784); acyl-CoA:lyso-phospholipid acyltransferase (ALE1, Q08548); Probable 1-acyl-sn-glycerol-3-phosphate acyltransferase (SLC1, P33333); Lipase 4 (TGL4, P36165); Lysophosphatidic acid:oleoyl-CoA acyltransferase 1 (LOA1, Q06508); Lipase 5 (TGL5, Q12043); CDP-diacylglycerol--glycerol-3-phosphate 3-phosphatidyltransferase (PGS1, P25578); Phosphatidate cytidylyltransferase, mitochondrial (TAM41, P53230); Phosphatidylglycerophosphatase GEP4, mitochondrial (GEP4, P38812); Protein UPS1, mitochondrial (UPS1, Q05776); Mitochondrial distribution and morphology protein 34 (MDM34, P53083); Phosphatidate cytidylyltransferase (CDS1, P38221); Mitochondrial distribution and morphology protein 35 (MDM35, O60200); Maintenance of mitochondrial morphology protein 1 (MMM1, P41800); Mitochondrial distribution and morphology protein 10 (MDM10, P18409); Mitochondrial distribution and morphology protein 12 (MDM12, Q92328); Cardiolipin synthase (CMP-forming) (CRD1, Q07560); lipase Cldp1 (CENPK1137D_3078, N1P9W4); transacylase Taz1p (CENPK1137D_1833, N1NWI7)

## Metabolites
(2E)-Hexadecenoyl-CoA; 1-MLCL(0:0/16:0/16:0/16:0); 1-palmitoylglycerol 3-phosphate; 2-MLCL(16:0/16:0/16:0/0:0); CDP-DG(14:0/14:1(9Z)); CDP-DG(16:1(11Z)/20:1(13Z)); CL(14:0/14:1(9Z)/16:1(11Z)/20:1(13Z)); Coenzyme A; Cytidine monophosphate; Cytidine triphosphate; Glycerol 3-phosphate; Glycerone phosphate; Hydrogen Ion; NADP; NADPH; PA(14:0/14:1(9Z)); PG(16:0/16:0); PGP(16:0/16:0); Palmityl-CoA; Phosphate; Pyrophosphate; Water

## Description
The biosynthesis of cardiolipin (CL) begins in the endoplasmic reticulum. Glycerone phosphate interacts with an NADPH resulting in the release of NADP and glycerol 3-phosphate. Glycerol 3-phosphate reacts with glycerol-3-phosphate O-acyltransferase resulting in the release of 1-acyl-sn-glycerol 3-phosphate (lysophosphatidic acid or LysoPA). The resulting compound reacts with an acyl-CoA via lysophosphatidate acyltransferase, resulting in the release of a phosphatidic acid (PA or 1,2-diacyl-sn-glycerol 3-phosphate). Phosphatidic acid is transported to the mitochondrial outer membrane. Once in, it gets transported into the mitochondrial inner membrane. The phosphatidic acid reacts with cytidine triphosphate through a phosphatidate cytidyltransferase resulting in the release of a CDP-diacylglycerol (CDP-DG). The resulting compound reacts with a glycerol 3-phosphate through a CDP-diacylglycerol-glycerol-3-phosphate 3-phosphatidyltransferase resulting in the release of cytidine monophosphate and phosphatidylglycerophosphate (PGP). PGP reacts with phosphatidylglycerophosphatase GEP4 resulting in the release of phosphatidylglycerol (PG). PG reacts with a CDP-DG through a cardiolipin synthase resulting in the release of CL and cytidine monophosphate. Cardiolipin remodelling begins with the removal of an acyl chain to form 1-monolysocardiolipin (1-MLCL) via the lipase Cld1p. This is followed by the enzyme Taz1p transferring an acyl chain from a phospholipid (e.g. phosphatidylcholine) to reform cardiolipin.

## References
PMID 8196651, PMID 7961476, PMID 15210723, PMID 7476212, PMID 8789261, PMID 9169874, PMID 11544256, PMID 8196765, PMID 24374639, PMID 7608137, PMID 1332308, PMID 8972579, PMID 8203164